Pathway: Nucleotide metabolism - Paenarthrobacter ilicis
KEGG pathway pil01232
Organism: Paenarthrobacter ilicis (Prokaryotes > Bacteria > Actinomycetota > Paenarthrobacter)
Genes are placed on KEGG's reference pathway by orthology. The organism may not use every step.
Only part of this genome's gene assignments is listed here.
Class: Pathway map

[Reactions]
N6-(1,2-Dicarboxyethyl)-AMP => AMP. N6-(1,2-Dicarboxyethyl)-AMP <=> Fumarate + AMP (R01083, EC 4.3.2.2). Catalysed by adenylosuccinate lyase: purB (GMCHHGAN_003498).
Xanthosine 5'-phosphate => GMP. ATP + Xanthosine 5'-phosphate + Ammonia <=> AMP + Diphosphate + GMP (R01230, EC 6.3.5.2). Catalysed by GMP synthase (glutamine-hydrolysing): guaA (GMCHHGAN_002605).
Xanthosine 5'-phosphate => GMP. ATP + Xanthosine 5'-phosphate + L-Glutamine + H2O <=> AMP + Diphosphate + GMP + L-Glutamate (R01231, EC 6.3.5.2). Catalysed by GMP synthase (glutamine-hydrolysing): guaA.
Adenine => Hypoxanthine. Adenine + H2O <=> Hypoxanthine + Ammonia (R01244, EC 3.5.4.2). Catalysed by adenine deaminase: GMCHHGAN_000972.
Hypoxanthine => IMP. IMP + Diphosphate <=> Hypoxanthine + 5-Phospho-alpha-D-ribose 1-diphosphate (R01132, EC 2.4.2.8). Catalysed by hypoxanthine phosphoribosyltransferase: hpt (GMCHHGAN_000109).
Guanine => GMP. GMP + Diphosphate <=> Guanine + 5-Phospho-alpha-D-ribose 1-diphosphate (R01229, EC 2.4.2.8). Catalysed by hypoxanthine phosphoribosyltransferase: hpt.
dCTP => dUTP. dCTP + H2O <=> dUTP + Ammonia (R02325, EC 3.5.4.13). Catalysed by dCTP deaminase: dcd (GMCHHGAN_003304).
Xanthine => Xanthosine 5'-phosphate. Xanthosine 5'-phosphate + Diphosphate <=> Xanthine + 5-Phospho-alpha-D-ribose 1-diphosphate (R02142, EC 2.4.2.8). Catalysed by hypoxanthine phosphoribosyltransferase: hpt.

[Modules complete in this genome]
Adenine ribonucleotide biosynthesis, IMP => ADP,ATP (M00049)
